Valine, leucine, and isoleucine metabolism in Corynebacterium ureicelerivorans
Subsystem of Corynebacterium_ureicelerivorans (opencobra/cobratoolbox), a genome-scale metabolic model of Corynebacterium ureicelerivorans. It holds 26 reactions and 14 genes.

1. (R)-2,3-Dihydroxy-3-methylpentanoate:NADP+ oxidoreductase
   (R)-2,3-Dihydroxy-3-methylpentanoate + NADP+ <=> H+ + (R)-3-Hydroxy-3-methyl-2-oxopentanoate + NADPH  (cytosol)
   Genes: g.244935.CDS.1234 or g.244935.CDS.1234

2. (S)-2-Aceto-2-hydroxybutanoate isomerase
   (S)-2-Aceto-2-hydroxybutanoate <=> (R)-3-Hydroxy-3-methyl-2-oxopentanoate  (cytosol)
   Genes: g.244935.CDS.1234 or g.244935.CDS.1234

3. 3-hydroxyisobutyryl-CoA hydrolase, EC 3.1.2.4
   H2O + (S)-3-Hydroxyisobutyryl-CoA => H+ + CoA + 3-hydroxy-2-methylpropanoate  (cytosol)
   Genes: g.244935.CDS.722 or g.244935.CDS.722

4. 3-methylbutanoyl-CoA:enzyme N6-(dihydrolipoyl)lysine
   dihydrolipoamide + Isovaleryl-CoA <=> CoA + S-(2-Methylbutanoyl)-dihydrolipoamide  (cytosol)
   Genes: g.244935.CDS.1504

5. (S)-2-methylbutanoyl-CoA:enzyme N6-(dihydrolipoyl)lysine S-(2-methylbutanoyl)transferase
   2-methylbutanoyl-CoA(4-) + dihydrolipoamide <=> CoA + S-(2-Methylbutanoyl)-dihydrolipoamide  (cytosol)
   Genes: g.244935.CDS.1504

6. dihydroxy-acid dehydratase (2,3-dihydroxy-3-methylbutanoate), EC 4.2.1.9
   (R)-2,3-Dihydroxy-3-methylbutanoate => H2O + 3-methyl-2-oxobutanoate  (cytosol)
   Genes: g.244935.CDS.1415

7. 3-methyl-2-oxobutanoate synthase
   H+ + CoA + 3-Carboxy-3-hydroxy-4-methylpentanoate <=> H2O + 3-methyl-2-oxobutanoate + Acetyl-CoA  (cytosol)
   Genes: g.244935.CDS.90

8. 2-oxoisovalerate dehydrogenase (acylating; 3-methyl-2-oxobutanoate), EC 1.2.1.25
   3-methyl-2-oxobutanoate + NAD+ + CoA => NADH + CO2 + isobutyryl-CoA(4-)  (cytosol)

9. 2-methylpropanoyl-coa[c]:enzyme N6-(dihydrolipoyl)lysine
   dihydrolipoamide + isobutyryl-CoA(4-) <=> CoA + S-(2-Methylpropanoyl)-dihydrolipoamide  (cytosol)
   Genes: g.244935.CDS.1504

10. valine transaminase, EC 2.6.1.42, 2.6.1.6
   2-Oxoglutarate + L-valine <=> L-glutamate(1-) + 3-methyl-2-oxobutanoate  (cytosol)
   Genes: g.244935.CDS.1003

11. isoleucine transaminase, EC 2.6.1.42
   2-Oxoglutarate + L-isoleucine <=> L-glutamate(1-) + 3-methyl-2-oxopentanoate  (cytosol)
   Genes: g.244935.CDS.1003

12. 2-oxoisovalerate dehydrogenase (acylating; 3-methyl-2-oxopentanoate), EC 1.2.1, 1.2.1.25
   NAD+ + CoA + 3-methyl-2-oxopentanoate => NADH + 2-methylbutanoyl-CoA(4-) + CO2  (cytosol)
   Genes: unknown gene

13. leucine transaminase, EC 2.6.1.42, 2.6.1.6, 2.6.1.67
   2-Oxoglutarate + L-leucine <=> L-glutamate(1-) + 4-methyl-2-oxopentanoate  (cytosol)
   Genes: g.244935.CDS.1003

14. Dihydroxy-acid dehydratase (2,3-dihydroxy-3-methylpentanoate), EC 4.2.1.9
   (R)-2,3-Dihydroxy-3-methylpentanoate => H2O + 3-methyl-2-oxopentanoate  (cytosol)
   Genes: g.244935.CDS.1415

15. 3-isopropylmalate dehydrogenase (EC 1.1.1.85)
   NAD+ + 3-Carboxy-2-hydroxy-4-methylpentanoate <=> H+ + NADH + 3-Carboxy-4-methyl-2-oxopentanoate  (cytosol)
   Genes: g.244935.CDS.1894 or g.244935.CDS.1894

16. 2-Oxo-4-methyl-3-carboxypentanoate decarboxylation, EC 1.1.1.85
   H+ + 3-Carboxy-4-methyl-2-oxopentanoate => CO2 + 4-methyl-2-oxopentanoate  (cytosol)
   Genes: g.244935.CDS.1894

17. 3-isopropylmalate dehydratase, EC 4.2.1.33
   3-Carboxy-2-hydroxy-4-methylpentanoate <=> H2O + 2-Isopropylmaleate  (cytosol)
   Genes: g.244935.CDS.1341 or g.244935.CDS.1461 or (g.244935.CDS.1341 and g.244935.CDS.1461)

18. 2-isopropylmalate hydratase, EC 4.2.1.33
   H2O + 2-Isopropylmaleate <=> 3-Carboxy-3-hydroxy-4-methylpentanoate  (cytosol)
   Genes: g.244935.CDS.1341 or g.244935.CDS.1461 or (g.244935.CDS.1461 and g.244935.CDS.1341)

19. ketol-acid reductoisomerase (2,3-dihydroxy-3-methylbutanoate), EC 1.1.1.383, 1.1.1.86
   NADP+ + (R)-2,3-Dihydroxy-3-methylbutanoate <=> H+ + NADPH + (S)-2-Acetolactate  (cytosol)
   Genes: g.244935.CDS.1234 or g.244935.CDS.1234

20. 2-Acetolactate pyruvate-lyase (carboxylating), EC 2.2.1.6
   Thiamine diphosphate + (S)-2-Acetolactate <=> pyruvate + Hydroxy ethyl Thiamin diphosphate  (cytosol)
   Genes: g.244935.CDS.1780 and g.244935.CDS.1153

21. (S)-2-Aceto-2-hydroxybutanoate pyruvate-lyase (carboxylating)
   2-Oxobutanoate + Hydroxy ethyl Thiamin diphosphate <=> (S)-2-Aceto-2-hydroxybutanoate + Thiamine diphosphate  (cytosol)
   Genes: g.244935.CDS.1153 and g.244935.CDS.1780

22. pyruvatethiamin diphosphate acetaldehydetransferase
   H+ + Thiamine diphosphate + pyruvate => CO2 + Hydroxy ethyl Thiamin diphosphate  (cytosol)
   Genes: g.244935.CDS.1069 or (g.244935.CDS.1153 and g.244935.CDS.1780) or g.244935.CDS.1708 or g.244935.CDS.1069

23. Lipoamide synthase
   Thiamine diphosphate + S-Acetyldihydrolipoamide => lipoamide + Hydroxy ethyl Thiamin diphosphate  (cytosol)
   Genes: g.244935.CDS.1708

24. (S)-2-Acetolactate isomerase
   (S)-2-Acetolactate <=> 2-Oxo-3-hydroxyisovalerate  (cytosol)
   Genes: g.244935.CDS.1234

25. ketol-acid reductoisomerase (2,3-dihydroxy-3-methylbutanoate)
   NADP+ + (R)-2,3-Dihydroxy-3-methylbutanoate <=> H+ + NADPH + 2-Oxo-3-hydroxyisovalerate  (cytosol)
   Genes: g.244935.CDS.1234 or g.244935.CDS.1234

26. 3-oxoacid CoA-transferase (Succinyl-CoA: acetoacetate)
   acetoacetate + Succinyl-CoA <=> Acetoacetyl-CoA + Succinate  (cytosol)
   Genes: g.244935.CDS.416